Vitamins and Cofactor Biosynthesis in an organism or community that the file does not name
Subsystem of bg11-EX_photon_e:127.48-EX_fe2_e:6.61eminus05-EX_fe3_e:6.02eminus05-deletion_IsiA_28h_mv_30Context_Model (extrevaro/e-merlin), a genome-scale metabolic model of an organism or community that the file does not name. It holds 3 reactions and 2 genes.
The model file names no subsystems; reactions are grouped by the subsystem or pathway that their identifiers have in BiGG, VMH, KEGG or MetaCyc, so a group may be only a fragment of its pathway.

1. Cob(II)yrinic acid a,c-diamide reductase (CYRDAR)
   NADH + 2 Cob(II)yrinate a,c diamide -> H+ + NAD+ + 2 Cob(I)yrinate a,c diamide  (cytosol)

2. Adenosylcobinamide-phosphate synthase (ADCPS2), EC 6.3.1.10
   ATP C10H12N5O13P3 + Adenosyl-cobyric acid + D-1-Aminopropan-2-ol O-phosphate -> ADP C10H12N5O10P2 + H+ + Adenosyl cobinamide phosphate + Phosphate  (cytosol)
   Genes: SGL_RS12265

3. Phosphopantothenate-cysteine ligase (PPNCL), EC 6.3.2.5
   CTP C9H12N3O14P3 + L-Cysteine + D-4'-Phosphopantothenate -> H+ + Phosphate + CDP C9H12N3O11P2 + N-((R)-4-Phosphopantothenoyl)-L-cysteine  (cytosol)
   Genes: SGL_RS08945

Genes: SGL_RS12265, SGL_RS08945